Path2Models BMID000000141897: Glyoxylate and dicarboxylate metabolism
Organism: Halogeometricum borinquense (strain ATCC 700274 / DSM 11551 / JCM 10706 / PR3)
22 reactions and 43 genes.
The model assigns no subsystems; reactions are grouped by the KEGG pathway of their KEGG reaction, so a group may be only a fragment of its pathway. Arrows are two-way because the pipeline did not curate directions.

1. isocitrate hydro-lyase (cis-aconitate-forming) (MNXR30609_i), EC 4.2.1.3
   H2O + cis-aconitate(3-) ⇌ isocitrate(3-)  (intracellular)
   Genes: HBOR_RS02650 [Hbor_05490] or HBOR_RS15490 [Hbor_32160]

2. citrate hydro-lyase (cis-aconitate-forming) (MNXR443_i), EC 4.2.1.3, 4.2.1.4
   H2O + cis-aconitate(3-) ⇌ citrate  (intracellular)
   Genes: HBOR_RS02650 [Hbor_05490] or HBOR_RS15490 [Hbor_32160] or MetaCyc_GCNS_3215_MONOMER or MetaCyc_GCNS_549_MONOMER

3. acetyl-CoA:oxaloacetate C-acetyltransferase (thioester-hydrolysing) (MNXR1298_i), EC 2.3.3.1, 2.3.3.3, 4.1.3.7
   H2O + acetyl-CoA(4-) + oxaloacetate ⇌ H(+) + CoA + citrate  (intracellular)
   Genes: citZ [Hbor_27300] or HBOR_RS16475 [Hbor_34280] or HBOR_RS08610 [Hbor_17870] or MetaCyc_GCNS_3427_MONOMER or MetaCyc_GCNS_2729_MONOMER

4. Acetyl-CoA:acetyl-CoA C-acetyltransferase (MNXR341_i), EC 2.3.1.16, 2.3.1.9
   CoA + acetoacetyl-CoA(4-) ⇌ 2 acetyl-CoA(4-)  (intracellular)
   Genes: HBOR_RS10650 [Hbor_22070] or HBOR_RS11510 [Hbor_23830] or HBOR_RS16150 [Hbor_33580]

5. L-Glutamate:ammonia ligase (ADP-forming) (MNXR32767_i), EC 6.3.1.2
   H(+) + L-glutamine zwitterion + ADP + phosphate ⇌ NH4(+) + ATP + L-glutamate  (intracellular)
   Genes: glnA [Hbor_29510] or glnA2 [Hbor_38380] or MetaCyc_GCNS_3612_MONOMER or MetaCyc_GCNS_3633_MONOMER or MetaCyc_GCNS_2950_MONOMER

6. L-glutamate:ferredoxin oxidoreductase (transaminating) (MNXR35431_i), EC 1.4.7.1
   2 H(+) + 2 reduced ferredoxin + 2-oxoglutarate + L-glutamine zwitterion ⇌ 2 oxidized ferredoxin + 2 L-glutamate  (intracellular)
   Genes: MetaCyc_GCNS_2350_MONOMER

7. glycine synthase (MNXR2758_i), EC 1.4.4.2, 1.8.1.4, 2.1.2.10
   glycine + (6S)-5,6,7,8-tetrahydrofolate + NAD(+) ⇌ NADH(2-) + CO(2) + NH4(+) + (6R)-5,10-methylenetetrahydrofolate  (intracellular)
   Genes: gcvH [Hbor_08370] or gcvH [Hbor_39830] or gcvT [Hbor_08380] or ygfZ [Hbor_27940] or gcvT [Hbor_39820] or MetaCyc_GCNS_3777_MONOMER

8. Formate:NAD+ oxidoreductase (MNXR2200_i), EC 1.2.1.2
   formate + NAD(+) ⇌ NADH(2-) + CO(2)  (intracellular)
   Genes: fdhF [Hbor_32670]

9. (S)-malate:NAD+ oxidoreductase (MNXR3464_i), EC 1.1.1.299, 1.1.1.37, 1.1.1.38
   H(+) + NADH(2-) + oxaloacetate ⇌ NAD(+) + (S)-malate  (intracellular)
   Genes: mdh [Hbor_02300] or MetaCyc_GCNS_230_MONOMER

10. D-Glycerate:NAD+ 2-oxidoreductase (MNXR2769_i), EC 1.1.1.26, 1.1.1.29, 1.1.1.79, 1.1.1.81
   H(+) + NADH(2-) + 3-hydroxypyruvate ⇌ D-glycerate + NAD(+)  (intracellular)
   Genes: HBOR_RS08095 [Hbor_16760]

11. D-Glycerate:NADP+ 2-oxidoreductase (MNXR3016_i), EC 1.1.1.79, 1.1.1.81, 1.1.1.92
   H(+) + 3-hydroxypyruvate + NADPH ⇌ D-glycerate + NADP(+)  (intracellular)
   Genes: HBOR_RS08095 [Hbor_16760]

12. 5,10-Methylenetetrahydrofolate:glycine hydroxymethyltransferase (MNXR2619_i), EC 2.1.2.1
   (6R)-5,10-methylenetetrahydrofolate + H2O + glycine ⇌ L-serine + (6S)-5,6,7,8-tetrahydrofolate  (intracellular)
   Genes: glyA [Hbor_13750] or HBOR_RS18190 [Hbor_39860] or gcvT [Hbor_08380] or ygfZ [Hbor_27940] or gcvT [Hbor_39820] or MetaCyc_GCNS_3781_MONOMER or MetaCyc_GCNS_1374_MONOMER

13. L-Serine:glyoxylate aminotransferase (MNXR5465_i), EC 2.6.1.45
   L-serine + glyoxylate ⇌ glycine + 3-hydroxypyruvate  (intracellular)
   Genes: glyA [Hbor_13750] or HBOR_RS18190 [Hbor_39860]

14. 10-Formyltetrahydrofolate amidohydrolase (MNXR2317_i), EC 3.5.1.10
   H2O + 10-formyltetrahydrofolate(2-) ⇌ H(+) + formate + (6S)-5,6,7,8-tetrahydrofolate  (intracellular)
   Genes: HBOR_RS03040 [Hbor_06300] or MetaCyc_GCNS_630_MONOMER

15. (R)-Methylmalonyl-CoA CoA-carbonylmutase (MNXR3604_i), EC 5.4.99.2
   succinyl-CoA(5-) ⇌ (R)-methylmalonyl-CoA(5-)  (intracellular)
   Genes: HBOR_RS08935 [Hbor_18560] or HBOR_RS11235 [Hbor_23270] or HBOR_RS11530 [Hbor_23870]

16. Methylmalonyl-CoA epimerase (MNXR3601_i), EC 5.1.99.1
   (R)-methylmalonyl-CoA(5-) ⇌ (S)-methylmalonyl-CoA(5-)  (intracellular)
   Genes: mce [Hbor_18610]

17. 4-hydroxy-2-oxoglutarate glyoxylate-lyase (pyruvate-forming) (MNXR1487_i), EC 4.1.1.3, 4.1.2.14, 4.1.3.16
   pyruvate + glyoxylate ⇌ 4-hydroxy-2-oxoglutarate(2-)  (intracellular)
   Genes: HBOR_RS10535 [Hbor_21830]

18. D-Ribulose 1,5-bisphosphate oxygenase (MNXR13127_i), EC 4.1.1.-, 4.1.1.39
   2 H(+) + 3-phospho-D-glycerate + 2-phosphonatoglycolate(3-) ⇌ D-ribulose 1,5-bisphosphate(4-) + dioxygen  (intracellular)
   Genes: rbcL [Hbor_21570]

19. hydrogen-peroxide:hydrogen-peroxide oxidoreductase (MNXR1045_i), EC 1.11.1.21, 1.11.1.6
   2 H2O + dioxygen ⇌ 2 hydrogen peroxide  (intracellular)
   Genes: MetaCyc_GCNS_369_MONOMER

20. 2-Phosphoglycolate phosphohydrolase (MNXR4193_i), EC 3.1.3.18
   H2O + 2-phosphonatoglycolate(3-) ⇌ glycolate + phosphate  (intracellular)
   Genes: HBOR_RS03480 [Hbor_07220] or HBOR_RS05685 [Hbor_11780] or MetaCyc_GCNS_1692_MONOMER

21. (2S)-ethylmalonyl-CoA epimerase (MNXR61288_i), EC 5.1.99.1
   (2S)-ethylmalonyl-CoA ⇌ (S)-ethylmalonyl-CoA  (intracellular)
   Genes: mce [Hbor_18610]

22. (3R)-3-Hydroxybutanoyl-CoA hydro-lyase (MNXR154_i), EC 1.1.1.36, 4.2.1.55
   H2O + crotonoyl-CoA(4-) ⇌ (R)-3-hydroxybutanoyl-CoA(4-)  (intracellular)
   Genes: MetaCyc_GCNS_1847_MONOMER